Pathway: Fatty acid biosynthesis - Aliarcobacter butzleri 7h1h
KEGG pathway abl00061
Organism: Aliarcobacter butzleri 7h1h (Prokaryotes > Bacteria > Campylobacterota > Aliarcobacter)
Derived from the reference map by orthology, which does not show that the pathway is active here.
Class: Metabolism > Lipid metabolism

Fatty acid biosynthesis, elongation (module M00083, complete in this genome)
1. Acetyl-[acyl-carrier protein] + Malonyl-[acyl-carrier protein] => Acetoacetyl-[acp]. Acetyl-[acyl-carrier protein] + Malonyl-[acyl-carrier protein] <=> Acetoacetyl-[acp] + CO2 + Acyl-carrier protein (R04355, EC 2.3.1.179). Catalysed by 3-oxoacyl-[acyl-carrier-protein] synthase II: fabF (A7H1H_1992).
2. Acetoacetyl-[acp] <=> (3R)-3-Hydroxybutanoyl-[acyl-carrier protein]. (3R)-3-Hydroxybutanoyl-[acyl-carrier protein] + NADP+ <=> Acetoacetyl-[acp] + NADPH + H+ (R04533, EC 1.1.1.100). Catalysed by 3-oxoacyl-[acyl-carrier protein] reductase: fabG (A7H1H_1994), A7H1H_2196.
3. (3R)-3-Hydroxybutanoyl-[acyl-carrier protein] <=> But-2-enoyl-[acyl-carrier protein]. (3R)-3-Hydroxybutanoyl-[acyl-carrier protein] <=> But-2-enoyl-[acyl-carrier protein] + H2O (R04428, EC 4.2.1.59). Catalysed by 3-hydroxyacyl-[acyl-carrier-protein] dehydratase: fabZ (A7H1H_2159).
4. But-2-enoyl-[acyl-carrier protein] <=> Butyryl-[acp]. Butyryl-[acp] + NAD+ <=> But-2-enoyl-[acyl-carrier protein] + NADH + H+ (R04429, EC 1.3.1.9). Catalysed by enoyl-[acyl-carrier protein] reductase I: fabI (A7H1H_2066). Alternatively: Butyryl-[acp] + NADP+ <=> But-2-enoyl-[acyl-carrier protein] + NADPH + H+ (R04430, EC 1.3.1.10). Catalysed by enoyl-[acyl-carrier protein] reductase I: fabI.
5. Butyryl-[acp] + Malonyl-[acyl-carrier protein] => 3-Oxohexanoyl-[acp]. Butyryl-[acp] + Malonyl-[acyl-carrier protein] <=> 3-Oxohexanoyl-[acp] + CO2 + Acyl-carrier protein (R04952, EC 2.3.1.179). Catalysed by 3-oxoacyl-[acyl-carrier-protein] synthase II: fabF.
6. 3-Oxohexanoyl-[acp] <=> (3R)-3-Hydroxyhexanoyl-[acyl-carrier protein]. (3R)-3-Hydroxyhexanoyl-[acyl-carrier protein] + NADP+ <=> 3-Oxohexanoyl-[acp] + NADPH + H+ (R04953, EC 1.1.1.100). Catalysed by 3-oxoacyl-[acyl-carrier protein] reductase: fabG, A7H1H_2196.
7. (3R)-3-Hydroxyhexanoyl-[acyl-carrier protein] <=> trans-Hex-2-enoyl-[acp]. (3R)-3-Hydroxyhexanoyl-[acyl-carrier protein] <=> trans-Hex-2-enoyl-[acp] + H2O (R04954, EC 4.2.1.59). Catalysed by 3-hydroxyacyl-[acyl-carrier-protein] dehydratase: fabZ.
8. trans-Hex-2-enoyl-[acp] <=> Hexanoyl-[acp]. Hexanoyl-[acp] + NAD+ <=> trans-Hex-2-enoyl-[acp] + NADH + H+ (R04955, EC 1.3.1.9). Catalysed by enoyl-[acyl-carrier protein] reductase I: fabI. Alternatively: Hexanoyl-[acp] + NADP+ <=> trans-Hex-2-enoyl-[acp] + NADPH + H+ (R04956, EC 1.3.1.10). Catalysed by enoyl-[acyl-carrier protein] reductase I: fabI.
9. Hexanoyl-[acp] + Malonyl-[acyl-carrier protein] => 3-Oxooctanoyl-[acp]. Hexanoyl-[acp] + Malonyl-[acyl-carrier protein] <=> 3-Oxooctanoyl-[acp] + CO2 + Acyl-carrier protein (R04957, EC 2.3.1.179). Catalysed by 3-oxoacyl-[acyl-carrier-protein] synthase II: fabF.
10. 3-Oxooctanoyl-[acp] <=> (3R)-3-Hydroxyoctanoyl-[acyl-carrier protein]. (3R)-3-Hydroxyoctanoyl-[acyl-carrier protein] + NADP+ <=> 3-Oxooctanoyl-[acp] + NADPH + H+ (R04536, EC 1.1.1.100). Catalysed by 3-oxoacyl-[acyl-carrier protein] reductase: fabG, A7H1H_2196.
11. (3R)-3-Hydroxyoctanoyl-[acyl-carrier protein] <=> trans-Oct-2-enoyl-[acp]. (3R)-3-Hydroxyoctanoyl-[acyl-carrier protein] <=> trans-Oct-2-enoyl-[acp] + H2O (R04537, EC 4.2.1.59). Catalysed by 3-hydroxyacyl-[acyl-carrier-protein] dehydratase: fabZ.
12. trans-Oct-2-enoyl-[acp] <=> Octanoyl-[acp]. Octanoyl-[acp] + NAD+ <=> trans-Oct-2-enoyl-[acp] + NADH + H+ (R04958, EC 1.3.1.9). Catalysed by enoyl-[acyl-carrier protein] reductase I: fabI. Alternatively: Octanoyl-[acp] + NADP+ <=> trans-Oct-2-enoyl-[acp] + NADPH + H+ (R04959, EC 1.3.1.10). Catalysed by enoyl-[acyl-carrier protein] reductase I: fabI.
13. Octanoyl-[acp] + Malonyl-[acyl-carrier protein] => 3-Oxodecanoyl-[acp]. Octanoyl-[acp] + Malonyl-[acyl-carrier protein] <=> 3-Oxodecanoyl-[acp] + CO2 + Acyl-carrier protein (R04960, EC 2.3.1.179). Catalysed by 3-oxoacyl-[acyl-carrier-protein] synthase II: fabF.
14. 3-Oxodecanoyl-[acp] <=> (3R)-3-Hydroxydecanoyl-[acyl-carrier protein]. (3R)-3-Hydroxydecanoyl-[acyl-carrier protein] + NADP+ <=> 3-Oxodecanoyl-[acp] + NADPH (R04534, EC 1.1.1.100). Catalysed by 3-oxoacyl-[acyl-carrier protein] reductase: fabG, A7H1H_2196.
15. (3R)-3-Hydroxydecanoyl-[acyl-carrier protein] <=> trans-Dec-2-enoyl-[acp]. (3R)-3-Hydroxydecanoyl-[acyl-carrier protein] <=> trans-Dec-2-enoyl-[acp] + H2O (R04535, EC 4.2.1.59). Catalysed by 3-hydroxyacyl-[acyl-carrier-protein] dehydratase: fabZ.
16. trans-Dec-2-enoyl-[acp] <=> Decanoyl-[acp]. Decanoyl-[acp] + NAD+ <=> trans-Dec-2-enoyl-[acp] + NADH + H+ (R04961, EC 1.3.1.9). Catalysed by enoyl-[acyl-carrier protein] reductase I: fabI. Alternatively: Decanoyl-[acp] + NADP+ <=> trans-Dec-2-enoyl-[acp] + NADPH + H+ (R04962, EC 1.3.1.10). Catalysed by enoyl-[acyl-carrier protein] reductase I: fabI.
17. Decanoyl-[acp] + Malonyl-[acyl-carrier protein] => 3-Oxododecanoyl-[acp]. Decanoyl-[acp] + Malonyl-[acyl-carrier protein] <=> 3-Oxododecanoyl-[acp] + CO2 + Acyl-carrier protein (R04963, EC 2.3.1.179). Catalysed by 3-oxoacyl-[acyl-carrier-protein] synthase II: fabF.
18. 3-Oxododecanoyl-[acp] <=> (3R)-3-Hydroxydodecanoyl-[acyl-carrier protein]. (3R)-3-Hydroxydodecanoyl-[acyl-carrier protein] + NADP+ <=> 3-Oxododecanoyl-[acp] + NADPH + H+ (R04964, EC 1.1.1.100). Catalysed by 3-oxoacyl-[acyl-carrier protein] reductase: fabG, A7H1H_2196.
19. (3R)-3-Hydroxydodecanoyl-[acyl-carrier protein] <=> trans-Dodec-2-enoyl-[acp]. (3R)-3-Hydroxydodecanoyl-[acyl-carrier protein] <=> trans-Dodec-2-enoyl-[acp] + H2O (R04965, EC 4.2.1.59). Catalysed by 3-hydroxyacyl-[acyl-carrier-protein] dehydratase: fabZ.
20. trans-Dodec-2-enoyl-[acp] <=> Dodecanoyl-[acyl-carrier protein]. Dodecanoyl-[acyl-carrier protein] + NAD+ <=> trans-Dodec-2-enoyl-[acp] + NADH + H+ (R04724, EC 1.3.1.9). Catalysed by enoyl-[acyl-carrier protein] reductase I: fabI. Alternatively: Dodecanoyl-[acyl-carrier protein] + NADP+ <=> trans-Dodec-2-enoyl-[acp] + NADPH + H+ (R04725, EC 1.3.1.10). Catalysed by enoyl-[acyl-carrier protein] reductase I: fabI.
21. Dodecanoyl-[acyl-carrier protein] + Malonyl-[acyl-carrier protein] => 3-Oxotetradecanoyl-[acp]. Dodecanoyl-[acyl-carrier protein] + Malonyl-[acyl-carrier protein] <=> 3-Oxotetradecanoyl-[acp] + CO2 + Acyl-carrier protein (R04726, EC 2.3.1.179). Catalysed by 3-oxoacyl-[acyl-carrier-protein] synthase II: fabF.
22. 3-Oxotetradecanoyl-[acp] <=> (3R)-3-Hydroxytetradecanoyl-[acyl-carrier protein]. (3R)-3-Hydroxytetradecanoyl-[acyl-carrier protein] + NADP+ <=> 3-Oxotetradecanoyl-[acp] + NADPH + H+ (R04566, EC 1.1.1.100). Catalysed by 3-oxoacyl-[acyl-carrier protein] reductase: fabG, A7H1H_2196.
23. (3R)-3-Hydroxytetradecanoyl-[acyl-carrier protein] <=> trans-Tetradec-2-enoyl-[acp]. (3R)-3-Hydroxytetradecanoyl-[acyl-carrier protein] <=> trans-Tetradec-2-enoyl-[acp] + H2O (R04568, EC 4.2.1.59). Catalysed by 3-hydroxyacyl-[acyl-carrier-protein] dehydratase: fabZ.
24. trans-Tetradec-2-enoyl-[acp] <=> Tetradecanoyl-[acp]. Tetradecanoyl-[acp] + NAD+ <=> trans-Tetradec-2-enoyl-[acp] + NADH + H+ (R04966, EC 1.3.1.9). Catalysed by enoyl-[acyl-carrier protein] reductase I: fabI. Alternatively: Tetradecanoyl-[acp] + NADP+ <=> trans-Tetradec-2-enoyl-[acp] + NADPH + H+ (R04967, EC 1.3.1.10). Catalysed by enoyl-[acyl-carrier protein] reductase I: fabI.
25. Tetradecanoyl-[acp] + Malonyl-[acyl-carrier protein] => 3-Oxohexadecanoyl-[acp]. Tetradecanoyl-[acp] + Malonyl-[acyl-carrier protein] <=> 3-Oxohexadecanoyl-[acp] + CO2 + Acyl-carrier protein (R04968, EC 2.3.1.179). Catalysed by 3-oxoacyl-[acyl-carrier-protein] synthase II: fabF.
26. 3-Oxohexadecanoyl-[acp] <=> (3R)-3-Hydroxypalmitoyl-[acyl-carrier protein]. (3R)-3-Hydroxypalmitoyl-[acyl-carrier protein] + NADP+ <=> 3-Oxohexadecanoyl-[acp] + NADPH + H+ (R04543, EC 1.1.1.100). Catalysed by 3-oxoacyl-[acyl-carrier protein] reductase: fabG, A7H1H_2196.
27. (3R)-3-Hydroxypalmitoyl-[acyl-carrier protein] <=> trans-Hexadec-2-enoyl-[acp]. (3R)-3-Hydroxypalmitoyl-[acyl-carrier protein] <=> trans-Hexadec-2-enoyl-[acp] + H2O (R04544, EC 4.2.1.59). Catalysed by 3-hydroxyacyl-[acyl-carrier-protein] dehydratase: fabZ.
28. trans-Hexadec-2-enoyl-[acp] <=> Hexadecanoyl-[acp]. Hexadecanoyl-[acp] + NAD+ <=> trans-Hexadec-2-enoyl-[acp] + NADH + H+ (R04969, EC 1.3.1.9). Catalysed by enoyl-[acyl-carrier protein] reductase I: fabI. Alternatively: Hexadecanoyl-[acp] + NADP+ <=> trans-Hexadec-2-enoyl-[acp] + NADPH + H+ (R04970, EC 1.3.1.10). Catalysed by enoyl-[acyl-carrier protein] reductase I: fabI.

Fatty acid biosynthesis, initiation (module M00082, complete in this genome)
1. Acetyl-CoA <=> Malonyl-CoA. ATP + Acetyl-CoA + HCO3- <=> ADP + Orthophosphate + Malonyl-CoA (R00742, EC 6.4.1.2). Catalysed by acetyl-CoA carboxylase, biotin carboxylase subunit: accC (A7H1H_0042); acetyl-CoA carboxylase carboxyl transferase subunit alpha: accA (A7H1H_1991); acetyl-CoA carboxylase carboxyl transferase subunit beta: accD (A7H1H_0449); acetyl-CoA carboxylase biotin carboxyl carrier protein: accB (A7H1H_0041).
2. Malonyl-CoA => Malonyl-[acyl-carrier protein]. Malonyl-CoA + Acyl-carrier protein <=> CoA + Malonyl-[acyl-carrier protein] (R01626, EC 2.3.1.39). Catalysed by [acyl-carrier-protein] S-malonyltransferase: fabD (A7H1H_1590).
3. From the substrate of step 1: Acetyl-CoA => Acetyl-[acyl-carrier protein]. Reaction R01624. No gene is listed for this step.
4. Acetyl-[acyl-carrier protein] + Malonyl-[acyl-carrier protein] => Acetoacetyl-[acp]. Reaction R04355 (fabF), as in step 1 of module M00083.
Alternative to steps 3-4: Acetyl-CoA + Malonyl-[acyl-carrier protein] => Acetoacetyl-[acp]. Acetyl-CoA + Malonyl-[acyl-carrier protein] <=> Acetoacetyl-[acp] + CoA + CO2 (R10707, EC 2.3.1.180). Catalysed by 3-oxoacyl-[acyl-carrier-protein] synthase III: fabH (A7H1H_0297).

Further reactions
Acyl-[acyl-carrier protein] + Malonyl-[acyl-carrier protein] => 3-Oxoacyl-[acyl-carrier protein]. Acyl-[acyl-carrier protein] + Malonyl-[acyl-carrier protein] <=> 3-Oxoacyl-[acyl-carrier protein] + CO2 + Acyl-carrier protein (R02768, EC 2.3.1.179). Catalysed by 3-oxoacyl-[acyl-carrier-protein] synthase II: fabF.
3-Oxoacyl-[acyl-carrier protein] <=> (3R)-3-Hydroxyacyl-[acyl-carrier protein]. (3R)-3-Hydroxyacyl-[acyl-carrier protein] + NADP+ <=> 3-Oxoacyl-[acyl-carrier protein] + NADPH + H+ (R02767, EC 1.1.1.100). Catalysed by 3-oxoacyl-[acyl-carrier protein] reductase: fabG, A7H1H_2196.
(3R)-3-Hydroxyacyl-[acyl-carrier protein] <=> trans-2,3-Dehydroacyl-[acyl-carrier protein]. (3R)-3-Hydroxyacyl-[acyl-carrier protein] <=> trans-2,3-Dehydroacyl-[acyl-carrier protein] + H2O (R10208, EC 4.2.1.59). Catalysed by 3-hydroxyacyl-[acyl-carrier-protein] dehydratase: fabZ.
trans-2,3-Dehydroacyl-[acyl-carrier protein] <=> Acyl-[acyl-carrier protein]. Acyl-[acyl-carrier protein] + NAD+ <=> trans-2,3-Dehydroacyl-[acyl-carrier protein] + NADH + H+ (R01403, EC 1.3.1.9). Catalysed by enoyl-[acyl-carrier protein] reductase I: fabI.
trans-2,3-Dehydroacyl-[acyl-carrier protein] <=> Acyl-[acyl-carrier protein]. Acyl-[acyl-carrier protein] + NADP+ <=> trans-2,3-Dehydroacyl-[acyl-carrier protein] + NADPH + H+ (R01404, EC 1.3.1.10). Catalysed by enoyl-[acyl-carrier protein] reductase I: fabI.
Hexadecanoyl-[acp] + Malonyl-[acyl-carrier protein] => 3-Oxostearoyl-[acp]. Hexadecanoyl-[acp] + Malonyl-[acyl-carrier protein] <=> 3-Oxostearoyl-[acp] + Acyl-carrier protein + CO2 (R07762, EC 2.3.1.179). Catalysed by 3-oxoacyl-[acyl-carrier-protein] synthase II: fabF.
3-Oxostearoyl-[acp] <=> (3R)-3-Hydroxyoctadecanoyl-[acyl-carrier protein]. 3-Oxostearoyl-[acp] + NADPH + H+ <=> (3R)-3-Hydroxyoctadecanoyl-[acyl-carrier protein] + NADP+ (R07763, EC 1.1.1.100). Catalysed by 3-oxoacyl-[acyl-carrier protein] reductase: fabG, A7H1H_2196.
(3R)-3-Hydroxyoctadecanoyl-[acyl-carrier protein] <=> (2E)-Octadecenoyl-[acp]. (3R)-3-Hydroxyoctadecanoyl-[acyl-carrier protein] <=> (2E)-Octadecenoyl-[acp] + H2O (R07764, EC 2.3.1.-, 4.2.1.-). Catalysed by 3-hydroxyacyl-[acyl-carrier-protein] dehydratase: fabZ.
(2E)-Octadecenoyl-[acp] <=> Octadecanoyl-[acyl-carrier protein]. (2E)-Octadecenoyl-[acp] + NADH + H+ <=> Octadecanoyl-[acyl-carrier protein] + NAD+ (R07765, EC 1.3.1.9). Catalysed by enoyl-[acyl-carrier protein] reductase I: fabI.

Other genes on the map
acpP (A7H1H_1993): acyl carrier protein [K02078]

Modules complete in this genome
Fatty acid biosynthesis, initiation (M00082)
Fatty acid biosynthesis, elongation (M00083)
